One subsystem of Escherichia_6 (cgj-tang/MAMBO_MCMC_run), a genome-scale metabolic model of an organism or community that the file does not name: 7 reactions and 6 genes.
The model file names no subsystems; reactions are grouped by the subsystem or pathway that their identifiers have in BiGG, VMH, KEGG or MetaCyc, so a group may be only a fragment of its pathway.

- Pyruvate + H+ + Glyceraldehyde3-phosphate => CO2 + 1-deoxy-D-xylulose5-phosphate in the cytosol_0. 1-Deoxy-D-xylulose-5-phosphate pyruvate-lyase (carboxylating) (EC 2.2.1.7), encoded by kb|g.3205.peg.508.
- ATP + Toxopyrimidine <=> ADP + 4-Amino-5-phosphomethyl-2-methylpyrimidine in the cytosol_0. ATP:4-amino-5-hydroxymethyl-2-methylpyrimidine 5-phosphotransferase (EC 2.7.1.49), encoded by kb|g.3205.peg.967.
- ATP + 4-Amino-5-phosphomethyl-2-methylpyrimidine <=> ADP + 4-Amino-2-methyl-5-diphosphomethylpyrimidine in the cytosol_0. ATP:4-amino-2-methyl-5-phosphomethylpyrimidine phosphotransferase (EC 2.7.4.7), encoded by kb|g.3205.peg.967.
- H+ + 4-Methyl-5--2-phosphoethyl-thiazole + 4-Amino-2-methyl-5-diphosphomethylpyrimidine <=> PPi + Thiamine phosphate in the cytosol_0. 2-Methyl-4-amino-5-hydroxymethylpyrimidine-diphosphate:4-methyl-5- (EC 2.5.1.3), encoded by kb|g.3205.peg.4335.
- ATP + Thiamine phosphate <=> ADP + TPP in the cytosol_0. ATP:thiamin-phosphate phosphotransferase (EC 2.7.4.16), encoded by kb|g.3205.peg.863.
- ATP + Thiamin <=> ADP + Thiamine phosphate in the cytosol_0. ATP:thiamine phosphotransferase (EC 2.7.1.89), encoded by kb|g.3205.peg.1316.
- ATP + 4-Methyl-5--2-hydroxyethyl-thiazole <=> ADP + 4-Methyl-5--2-phosphoethyl-thiazole in the cytosol_0. ATP:4-methyl-5-(2-hydroxyethyl)-thiazole 2-phosphotransferase (EC 2.7.1.50), encoded by kb|g.3205.peg.860.

Genes: kb|g.3205.peg.508, kb|g.3205.peg.967, kb|g.3205.peg.4335, kb|g.3205.peg.863, kb|g.3205.peg.1316, kb|g.3205.peg.860

Subsystem: Thiamine metabolism